ec3HP (hongzhonglu/Unified_Yeast_GEMs_Database): Glycerophospholipid metabolism (part 4 of 8)
Organism: Saccharomyces cerevisiae S288C
778 reactions and 41 genes.
The model file names no subsystems; reactions are grouped by the subsystem or pathway that their identifiers have in BiGG, VMH, KEGG or MetaCyc, so a group may be only a fragment of its pathway.

- monolysocardiolipin (1-18:1, 2-16:1, 4-16:1) [mitochondrial membrane] + phosphatidylcholine (1-16:0, 2-18:1) [mitochondrial membrane] + 8.23045e-06 prot_Q06510 [cytoplasm] → cardiolipin (1-18:1, 2-16:1, 3-18:1, 4-16:1) [mitochondrial membrane] + 1-acylglycerophosphocholine (16:0) [mitochondrial membrane]. MLCL (1-18:1, 2-16:1, 4-16:1):PC (1-16:0, 2-18:1) acyltransferase, mitochondrial membrane (No1), encoded by TAZ1.
- cardiolipin (1-18:1, 2-16:1, 3-18:1, 4-16:1) [mitochondrial membrane] + 1-acylglycerophosphocholine (16:0) [mitochondrial membrane] + 8.23045e-06 prot_Q06510 [cytoplasm] → monolysocardiolipin (2-16:1, 3-18:1, 4-16:1) [mitochondrial membrane] + phosphatidylcholine (1-16:0, 2-18:1) [mitochondrial membrane]. MLCL (2-16:1, 3-18:1, 4-16:1):PC (1-16:0, 2-18:1) acyltransferase, mitochondrial membrane (reversible) (No1), encoded by TAZ1.
- monolysocardiolipin (2-16:1, 3-18:1, 4-16:1) [mitochondrial membrane] + phosphatidylcholine (1-16:0, 2-18:1) [mitochondrial membrane] + 8.23045e-06 prot_Q06510 [cytoplasm] → cardiolipin (1-18:1, 2-16:1, 3-18:1, 4-16:1) [mitochondrial membrane] + 1-acylglycerophosphocholine (16:0) [mitochondrial membrane]. MLCL (2-16:1, 3-18:1, 4-16:1):PC (1-16:0, 2-18:1) acyltransferase, mitochondrial membrane (No1), encoded by TAZ1.
- cardiolipin (1-18:1, 2-16:1, 3-18:1, 4-16:1) [mitochondrial membrane] + 1-acylglycerophosphocholine (16:1) [mitochondrial membrane] + 8.23045e-06 prot_Q06510 [cytoplasm] → monolysocardiolipin (2-16:1, 3-18:1, 4-16:1) [mitochondrial membrane] + phosphatidylcholine (1-16:1, 2-18:1) [mitochondrial membrane]. MLCL (2-16:1, 3-18:1, 4-16:1):PC (1-16:1, 2-18:1) acyltransferase, mitochondrial membrane (reversible) (No1), encoded by TAZ1.
- monolysocardiolipin (2-16:1, 3-18:1, 4-16:1) [mitochondrial membrane] + phosphatidylcholine (1-16:1, 2-18:1) [mitochondrial membrane] + 8.23045e-06 prot_Q06510 [cytoplasm] → cardiolipin (1-18:1, 2-16:1, 3-18:1, 4-16:1) [mitochondrial membrane] + 1-acylglycerophosphocholine (16:1) [mitochondrial membrane]. MLCL (2-16:1, 3-18:1, 4-16:1):PC (1-16:1, 2-18:1) acyltransferase, mitochondrial membrane (No1), encoded by TAZ1.
- cardiolipin (1-18:1, 2-16:1, 3-18:1, 4-16:1) [mitochondrial membrane] + 1-acylglycerophosphocholine (18:0) [mitochondrial membrane] + 8.23045e-06 prot_Q06510 [cytoplasm] → monolysocardiolipin (2-16:1, 3-18:1, 4-16:1) [mitochondrial membrane] + phosphatidylcholine (1-18:0, 2-18:1) [mitochondrial membrane]. MLCL (2-16:1, 3-18:1, 4-16:1):PC (1-18:0, 2-18:1) acyltransferase, mitochondrial membrane (reversible) (No1), encoded by TAZ1.
- monolysocardiolipin (2-16:1, 3-18:1, 4-16:1) [mitochondrial membrane] + phosphatidylcholine (1-18:0, 2-18:1) [mitochondrial membrane] + 8.23045e-06 prot_Q06510 [cytoplasm] → cardiolipin (1-18:1, 2-16:1, 3-18:1, 4-16:1) [mitochondrial membrane] + 1-acylglycerophosphocholine (18:0) [mitochondrial membrane]. MLCL (2-16:1, 3-18:1, 4-16:1):PC (1-18:0, 2-18:1) acyltransferase, mitochondrial membrane (No1), encoded by TAZ1.
- cardiolipin (1-18:1, 2-16:1, 3-18:1, 4-16:1) [mitochondrial membrane] + 1-acylglycerophosphocholine (18:1) [mitochondrial membrane] + 8.23045e-06 prot_Q06510 [cytoplasm] → monolysocardiolipin (2-16:1, 3-18:1, 4-16:1) [mitochondrial membrane] + phosphatidylcholine (1-18:1, 2-18:1) [mitochondrial membrane]. MLCL (2-16:1, 3-18:1, 4-16:1):PC (1-18:1, 2-18:1) acyltransferase, mitochondrial membrane (reversible) (No1), encoded by TAZ1.
- monolysocardiolipin (2-16:1, 3-18:1, 4-16:1) [mitochondrial membrane] + phosphatidylcholine (1-18:1, 2-18:1) [mitochondrial membrane] + 8.23045e-06 prot_Q06510 [cytoplasm] → cardiolipin (1-18:1, 2-16:1, 3-18:1, 4-16:1) [mitochondrial membrane] + 1-acylglycerophosphocholine (18:1) [mitochondrial membrane]. MLCL (2-16:1, 3-18:1, 4-16:1):PC (1-18:1, 2-18:1) acyltransferase, mitochondrial membrane (No1), encoded by TAZ1.
- cardiolipin (1-18:1, 2-16:1, 3-18:1, 4-16:1) [mitochondrial membrane] + 1-acylglycerophosphocholine (16:0) [mitochondrial membrane] + 8.23045e-06 prot_Q06510 [cytoplasm] → monolysocardiolipin (1-18:1, 2-16:1, 4-16:1) [mitochondrial membrane] + phosphatidylcholine (1-16:0, 2-18:1) [mitochondrial membrane]. MLCL (1-18:1, 2-16:1, 4-16:1):PC (1-16:0, 2-18:1) acyltransferase, mitochondrial membrane (reversible) (No1), encoded by TAZ1.
- monolysocardiolipin (1-18:1, 2-16:1, 4-16:1) [mitochondrial membrane] + phosphatidylcholine (1-16:1, 2-18:1) [mitochondrial membrane] + 8.23045e-06 prot_Q06510 [cytoplasm] → cardiolipin (1-18:1, 2-16:1, 3-18:1, 4-16:1) [mitochondrial membrane] + 1-acylglycerophosphocholine (16:1) [mitochondrial membrane]. MLCL (1-18:1, 2-16:1, 4-16:1):PC (1-16:1, 2-18:1) acyltransferase, mitochondrial membrane (No1), encoded by TAZ1.
- cardiolipin (1-18:1, 2-16:1, 3-18:1, 4-16:1) [mitochondrial membrane] + 1-acylglycerophosphocholine (16:1) [mitochondrial membrane] + 8.23045e-06 prot_Q06510 [cytoplasm] → monolysocardiolipin (1-18:1, 2-16:1, 4-16:1) [mitochondrial membrane] + phosphatidylcholine (1-16:1, 2-18:1) [mitochondrial membrane]. MLCL (1-18:1, 2-16:1, 4-16:1):PC (1-16:1, 2-18:1) acyltransferase, mitochondrial membrane (reversible) (No1), encoded by TAZ1.
- monolysocardiolipin (1-18:1, 2-16:1, 4-16:1) [mitochondrial membrane] + phosphatidylcholine (1-18:0, 2-18:1) [mitochondrial membrane] + 8.23045e-06 prot_Q06510 [cytoplasm] → cardiolipin (1-18:1, 2-16:1, 3-18:1, 4-16:1) [mitochondrial membrane] + 1-acylglycerophosphocholine (18:0) [mitochondrial membrane]. MLCL (1-18:1, 2-16:1, 4-16:1):PC (1-18:0, 2-18:1) acyltransferase, mitochondrial membrane (No1), encoded by TAZ1.
- cardiolipin (1-18:1, 2-16:1, 3-18:1, 4-16:1) [mitochondrial membrane] + 1-acylglycerophosphocholine (18:0) [mitochondrial membrane] + 8.23045e-06 prot_Q06510 [cytoplasm] → monolysocardiolipin (1-18:1, 2-16:1, 4-16:1) [mitochondrial membrane] + phosphatidylcholine (1-18:0, 2-18:1) [mitochondrial membrane]. MLCL (1-18:1, 2-16:1, 4-16:1):PC (1-18:0, 2-18:1) acyltransferase, mitochondrial membrane (reversible) (No1), encoded by TAZ1.
- monolysocardiolipin (1-18:1, 2-16:1, 4-16:1) [mitochondrial membrane] + phosphatidylcholine (1-18:1, 2-18:1) [mitochondrial membrane] + 8.23045e-06 prot_Q06510 [cytoplasm] → cardiolipin (1-18:1, 2-16:1, 3-18:1, 4-16:1) [mitochondrial membrane] + 1-acylglycerophosphocholine (18:1) [mitochondrial membrane]. MLCL (1-18:1, 2-16:1, 4-16:1):PC (1-18:1, 2-18:1) acyltransferase, mitochondrial membrane (No1), encoded by TAZ1.
- cardiolipin (1-18:1, 2-16:1, 3-18:1, 4-16:1) [mitochondrial membrane] + 1-acylglycerophosphocholine (18:1) [mitochondrial membrane] + 8.23045e-06 prot_Q06510 [cytoplasm] → monolysocardiolipin (1-18:1, 2-16:1, 4-16:1) [mitochondrial membrane] + phosphatidylcholine (1-18:1, 2-18:1) [mitochondrial membrane]. MLCL (1-18:1, 2-16:1, 4-16:1):PC (1-18:1, 2-18:1) acyltransferase, mitochondrial membrane (reversible) (No1), encoded by TAZ1.
- monolysocardiolipin (2-16:1, 3-18:0, 4-16:1) [mitochondrial membrane] + phosphatidylcholine (1-18:1, 2-18:1) [mitochondrial membrane] + 8.23045e-06 prot_Q06510 [cytoplasm] → cardiolipin (1-18:1, 2-16:1, 3-18:0, 4-16:1) [mitochondrial membrane] + 1-acylglycerophosphocholine (18:1) [mitochondrial membrane]. MLCL (2-16:1, 3-18:0, 4-16:1):PC (1-18:1, 2-18:1) acyltransferase, mitochondrial membrane (No1), encoded by TAZ1.
- H2O [mitochondrial membrane] + cardiolipin (1-18:1, 2-16:1, 3-18:0, 4-16:1) [mitochondrial membrane] + 1.72533e-06 prot_P53264 [cytoplasm] → H+ [mitochondrial membrane] + stearate [mitochondrial membrane] + monolysocardiolipin (1-18:1, 2-16:1, 4-16:1) [mitochondrial membrane]. CL (1-18:1, 2-16:1, 3-18:0, 4-16:1) phospholipase (3-position), mitochondrial membrane (No1), encoded by CLD1.
- cardiolipin (1-18:1, 2-16:1, 3-18:0, 4-16:1) [mitochondrial membrane] + 1-acylglycerophosphocholine (16:0) [mitochondrial membrane] + 8.23045e-06 prot_Q06510 [cytoplasm] → monolysocardiolipin (2-16:1, 3-18:0, 4-16:1) [mitochondrial membrane] + phosphatidylcholine (1-16:0, 2-18:1) [mitochondrial membrane]. MLCL (2-16:1, 3-18:0, 4-16:1):PC (1-16:0, 2-18:1) acyltransferase, mitochondrial membrane (reversible) (No1), encoded by TAZ1.
- monolysocardiolipin (2-16:1, 3-18:0, 4-16:1) [mitochondrial membrane] + phosphatidylcholine (1-16:0, 2-16:1) [mitochondrial membrane] + 8.23045e-06 prot_Q06510 [cytoplasm] → cardiolipin (1-16:1, 2-16:1, 3-18:0, 4-16:1) [mitochondrial membrane] + 1-acylglycerophosphocholine (16:0) [mitochondrial membrane]. MLCL (2-16:1, 3-18:0, 4-16:1):PC (1-16:0, 2-16:1) acyltransferase, mitochondrial membrane (No1), encoded by TAZ1.
- H2O [mitochondrial membrane] + cardiolipin (1-16:1, 2-16:1, 3-18:0, 4-16:1) [mitochondrial membrane] + 1.72533e-06 prot_P53264 [cytoplasm] → H+ [mitochondrial membrane] + stearate [mitochondrial membrane] + monolysocardiolipin (1-16:1, 2-16:1, 4-16:1) [mitochondrial membrane]. CL (1-16:1, 2-16:1, 3-18:0, 4-16:1) phospholipase (3-position), mitochondrial membrane (No1), encoded by CLD1.
- cardiolipin (1-16:1, 2-16:1, 3-18:0, 4-16:1) [mitochondrial membrane] + 1-acylglycerophosphocholine (16:0) [mitochondrial membrane] + 8.23045e-06 prot_Q06510 [cytoplasm] → monolysocardiolipin (2-16:1, 3-18:0, 4-16:1) [mitochondrial membrane] + phosphatidylcholine (1-16:0, 2-16:1) [mitochondrial membrane]. MLCL (2-16:1, 3-18:0, 4-16:1):PC (1-16:0, 2-16:1) acyltransferase, mitochondrial membrane (reversible) (No1), encoded by TAZ1.
- monolysocardiolipin (2-16:1, 3-18:0, 4-16:1) [mitochondrial membrane] + phosphatidylcholine (1-16:1, 2-16:1) [mitochondrial membrane] + 8.23045e-06 prot_Q06510 [cytoplasm] → cardiolipin (1-16:1, 2-16:1, 3-18:0, 4-16:1) [mitochondrial membrane] + 1-acylglycerophosphocholine (16:1) [mitochondrial membrane]. MLCL (2-16:1, 3-18:0, 4-16:1):PC (1-16:1, 2-16:1) acyltransferase, mitochondrial membrane (No1), encoded by TAZ1.
- cardiolipin (1-16:1, 2-16:1, 3-18:0, 4-16:1) [mitochondrial membrane] + 1-acylglycerophosphocholine (16:1) [mitochondrial membrane] + 8.23045e-06 prot_Q06510 [cytoplasm] → monolysocardiolipin (2-16:1, 3-18:0, 4-16:1) [mitochondrial membrane] + phosphatidylcholine (1-16:1, 2-16:1) [mitochondrial membrane]. MLCL (2-16:1, 3-18:0, 4-16:1):PC (1-16:1, 2-16:1) acyltransferase, mitochondrial membrane (reversible) (No1), encoded by TAZ1.
- monolysocardiolipin (2-16:1, 3-18:0, 4-16:1) [mitochondrial membrane] + phosphatidylcholine (1-18:0, 2-16:1) [mitochondrial membrane] + 8.23045e-06 prot_Q06510 [cytoplasm] → cardiolipin (1-16:1, 2-16:1, 3-18:0, 4-16:1) [mitochondrial membrane] + 1-acylglycerophosphocholine (18:0) [mitochondrial membrane]. MLCL (2-16:1, 3-18:0, 4-16:1):PC (1-18:0, 2-16:1) acyltransferase, mitochondrial membrane (No1), encoded by TAZ1.
- cardiolipin (1-16:1, 2-16:1, 3-18:0, 4-16:1) [mitochondrial membrane] + 1-acylglycerophosphocholine (18:0) [mitochondrial membrane] + 8.23045e-06 prot_Q06510 [cytoplasm] → monolysocardiolipin (2-16:1, 3-18:0, 4-16:1) [mitochondrial membrane] + phosphatidylcholine (1-18:0, 2-16:1) [mitochondrial membrane]. MLCL (2-16:1, 3-18:0, 4-16:1):PC (1-18:0, 2-16:1) acyltransferase, mitochondrial membrane (reversible) (No1), encoded by TAZ1.
- monolysocardiolipin (2-16:1, 3-18:0, 4-16:1) [mitochondrial membrane] + phosphatidylcholine (1-18:1, 2-16:1) [mitochondrial membrane] + 8.23045e-06 prot_Q06510 [cytoplasm] → cardiolipin (1-16:1, 2-16:1, 3-18:0, 4-16:1) [mitochondrial membrane] + 1-acylglycerophosphocholine (18:1) [mitochondrial membrane]. MLCL (2-16:1, 3-18:0, 4-16:1):PC (1-18:1, 2-16:1) acyltransferase, mitochondrial membrane (No1), encoded by TAZ1.
- cardiolipin (1-16:1, 2-16:1, 3-18:0, 4-16:1) [mitochondrial membrane] + 1-acylglycerophosphocholine (18:1) [mitochondrial membrane] + 8.23045e-06 prot_Q06510 [cytoplasm] → monolysocardiolipin (2-16:1, 3-18:0, 4-16:1) [mitochondrial membrane] + phosphatidylcholine (1-18:1, 2-16:1) [mitochondrial membrane]. MLCL (2-16:1, 3-18:0, 4-16:1):PC (1-18:1, 2-16:1) acyltransferase, mitochondrial membrane (reversible) (No1), encoded by TAZ1.
- monolysocardiolipin (2-16:1, 3-18:0, 4-16:1) [mitochondrial membrane] + phosphatidylcholine (1-16:0, 2-18:1) [mitochondrial membrane] + 8.23045e-06 prot_Q06510 [cytoplasm] → cardiolipin (1-18:1, 2-16:1, 3-18:0, 4-16:1) [mitochondrial membrane] + 1-acylglycerophosphocholine (16:0) [mitochondrial membrane]. MLCL (2-16:1, 3-18:0, 4-16:1):PC (1-16:0, 2-18:1) acyltransferase, mitochondrial membrane (No1), encoded by TAZ1.
- cardiolipin (1-18:1, 2-16:1, 3-18:0, 4-16:1) [mitochondrial membrane] + 1-acylglycerophosphocholine (16:1) [mitochondrial membrane] + 8.23045e-06 prot_Q06510 [cytoplasm] → monolysocardiolipin (2-16:1, 3-18:0, 4-16:1) [mitochondrial membrane] + phosphatidylcholine (1-16:1, 2-18:1) [mitochondrial membrane]. MLCL (2-16:1, 3-18:0, 4-16:1):PC (1-16:1, 2-18:1) acyltransferase, mitochondrial membrane (reversible) (No1), encoded by TAZ1.
- monolysocardiolipin (2-16:1, 3-18:0, 4-16:1) [mitochondrial membrane] + phosphatidylcholine (1-16:1, 2-18:1) [mitochondrial membrane] + 8.23045e-06 prot_Q06510 [cytoplasm] → cardiolipin (1-18:1, 2-16:1, 3-18:0, 4-16:1) [mitochondrial membrane] + 1-acylglycerophosphocholine (16:1) [mitochondrial membrane]. MLCL (2-16:1, 3-18:0, 4-16:1):PC (1-16:1, 2-18:1) acyltransferase, mitochondrial membrane (No1), encoded by TAZ1.
- cardiolipin (1-18:1, 2-16:1, 3-18:0, 4-16:1) [mitochondrial membrane] + 1-acylglycerophosphocholine (18:0) [mitochondrial membrane] + 8.23045e-06 prot_Q06510 [cytoplasm] → monolysocardiolipin (2-16:1, 3-18:0, 4-16:1) [mitochondrial membrane] + phosphatidylcholine (1-18:0, 2-18:1) [mitochondrial membrane]. MLCL (2-16:1, 3-18:0, 4-16:1):PC (1-18:0, 2-18:1) acyltransferase, mitochondrial membrane (reversible) (No1), encoded by TAZ1.
- monolysocardiolipin (2-16:1, 3-18:0, 4-16:1) [mitochondrial membrane] + phosphatidylcholine (1-18:0, 2-18:1) [mitochondrial membrane] + 8.23045e-06 prot_Q06510 [cytoplasm] → cardiolipin (1-18:1, 2-16:1, 3-18:0, 4-16:1) [mitochondrial membrane] + 1-acylglycerophosphocholine (18:0) [mitochondrial membrane]. MLCL (2-16:1, 3-18:0, 4-16:1):PC (1-18:0, 2-18:1) acyltransferase, mitochondrial membrane (No1), encoded by TAZ1.
- cardiolipin (1-18:1, 2-16:1, 3-18:0, 4-16:1) [mitochondrial membrane] + 1-acylglycerophosphocholine (18:1) [mitochondrial membrane] + 8.23045e-06 prot_Q06510 [cytoplasm] → monolysocardiolipin (2-16:1, 3-18:0, 4-16:1) [mitochondrial membrane] + phosphatidylcholine (1-18:1, 2-18:1) [mitochondrial membrane]. MLCL (2-16:1, 3-18:0, 4-16:1):PC (1-18:1, 2-18:1) acyltransferase, mitochondrial membrane (reversible) (No1), encoded by TAZ1.
- monolysocardiolipin (2-16:1, 3-16:0, 4-18:1) [mitochondrial membrane] + phosphatidylcholine (1-18:1, 2-18:1) [mitochondrial membrane] + 8.23045e-06 prot_Q06510 [cytoplasm] → cardiolipin (1-18:1, 2-16:1, 3-16:0, 4-18:1) [mitochondrial membrane] + 1-acylglycerophosphocholine (18:1) [mitochondrial membrane]. MLCL (2-16:1, 3-16:0, 4-18:1):PC (1-18:1, 2-18:1) acyltransferase, mitochondrial membrane (No1), encoded by TAZ1.
- H2O [mitochondrial membrane] + cardiolipin (1-18:1, 2-16:1, 3-16:0, 4-18:1) [mitochondrial membrane] + 1.72533e-06 prot_P53264 [cytoplasm] → H+ [mitochondrial membrane] + palmitate [mitochondrial membrane] + monolysocardiolipin (1-18:1, 2-16:1, 4-18:1) [mitochondrial membrane]. CL (1-18:1, 2-16:1, 3-16:0, 4-18:1) phospholipase (3-position), mitochondrial membrane (No1), encoded by CLD1.
- monolysocardiolipin (1-18:1, 2-16:1, 4-18:1) [mitochondrial membrane] + phosphatidylcholine (1-16:0, 2-16:1) [mitochondrial membrane] + 8.23045e-06 prot_Q06510 [cytoplasm] → cardiolipin (1-18:1, 2-16:1, 3-16:1, 4-18:1) [mitochondrial membrane] + 1-acylglycerophosphocholine (16:0) [mitochondrial membrane]. MLCL (1-18:1, 2-16:1, 4-18:1):PC (1-16:0, 2-16:1) acyltransferase, mitochondrial membrane (No1), encoded by TAZ1.
- cardiolipin (1-18:1, 2-16:1, 3-16:1, 4-18:1) [mitochondrial membrane] + 1-acylglycerophosphocholine (16:0) [mitochondrial membrane] + 8.23045e-06 prot_Q06510 [cytoplasm] → monolysocardiolipin (2-16:1, 3-16:1, 4-18:1) [mitochondrial membrane] + phosphatidylcholine (1-16:0, 2-18:1) [mitochondrial membrane]. MLCL (2-16:1, 3-16:1, 4-18:1):PC (1-16:0, 2-18:1) acyltransferase, mitochondrial membrane (reversible) (No1), encoded by TAZ1.
- monolysocardiolipin (2-16:1, 3-16:1, 4-18:1) [mitochondrial membrane] + phosphatidylcholine (1-16:0, 2-16:1) [mitochondrial membrane] + 8.23045e-06 prot_Q06510 [cytoplasm] → cardiolipin (1-16:1, 2-16:1, 3-16:1, 4-18:1) [mitochondrial membrane] + 1-acylglycerophosphocholine (16:0) [mitochondrial membrane]. MLCL (2-16:1, 3-16:1, 4-18:1):PC (1-16:0, 2-16:1) acyltransferase, mitochondrial membrane (No1), encoded by TAZ1.
- cardiolipin (1-16:1, 2-16:1, 3-16:1, 4-18:1) [mitochondrial membrane] + 1-acylglycerophosphocholine (16:0) [mitochondrial membrane] + 8.23045e-06 prot_Q06510 [cytoplasm] → monolysocardiolipin (2-16:1, 3-16:1, 4-18:1) [mitochondrial membrane] + phosphatidylcholine (1-16:0, 2-16:1) [mitochondrial membrane]. MLCL (2-16:1, 3-16:1, 4-18:1):PC (1-16:0, 2-16:1) acyltransferase, mitochondrial membrane (reversible) (No1), encoded by TAZ1.
- monolysocardiolipin (2-16:1, 3-16:1, 4-18:1) [mitochondrial membrane] + phosphatidylcholine (1-16:1, 2-16:1) [mitochondrial membrane] + 8.23045e-06 prot_Q06510 [cytoplasm] → cardiolipin (1-16:1, 2-16:1, 3-16:1, 4-18:1) [mitochondrial membrane] + 1-acylglycerophosphocholine (16:1) [mitochondrial membrane]. MLCL (2-16:1, 3-16:1, 4-18:1):PC (1-16:1, 2-16:1) acyltransferase, mitochondrial membrane (No1), encoded by TAZ1.
- cardiolipin (1-16:1, 2-16:1, 3-16:1, 4-18:1) [mitochondrial membrane] + 1-acylglycerophosphocholine (16:1) [mitochondrial membrane] + 8.23045e-06 prot_Q06510 [cytoplasm] → monolysocardiolipin (2-16:1, 3-16:1, 4-18:1) [mitochondrial membrane] + phosphatidylcholine (1-16:1, 2-16:1) [mitochondrial membrane]. MLCL (2-16:1, 3-16:1, 4-18:1):PC (1-16:1, 2-16:1) acyltransferase, mitochondrial membrane (reversible) (No1), encoded by TAZ1.
- monolysocardiolipin (2-16:1, 3-16:1, 4-18:1) [mitochondrial membrane] + phosphatidylcholine (1-18:0, 2-16:1) [mitochondrial membrane] + 8.23045e-06 prot_Q06510 [cytoplasm] → cardiolipin (1-16:1, 2-16:1, 3-16:1, 4-18:1) [mitochondrial membrane] + 1-acylglycerophosphocholine (18:0) [mitochondrial membrane]. MLCL (2-16:1, 3-16:1, 4-18:1):PC (1-18:0, 2-16:1) acyltransferase, mitochondrial membrane (No1), encoded by TAZ1.
- cardiolipin (1-16:1, 2-16:1, 3-16:1, 4-18:1) [mitochondrial membrane] + 1-acylglycerophosphocholine (18:0) [mitochondrial membrane] + 8.23045e-06 prot_Q06510 [cytoplasm] → monolysocardiolipin (2-16:1, 3-16:1, 4-18:1) [mitochondrial membrane] + phosphatidylcholine (1-18:0, 2-16:1) [mitochondrial membrane]. MLCL (2-16:1, 3-16:1, 4-18:1):PC (1-18:0, 2-16:1) acyltransferase, mitochondrial membrane (reversible) (No1), encoded by TAZ1.
- monolysocardiolipin (2-16:1, 3-16:1, 4-18:1) [mitochondrial membrane] + phosphatidylcholine (1-18:1, 2-16:1) [mitochondrial membrane] + 8.23045e-06 prot_Q06510 [cytoplasm] → cardiolipin (1-16:1, 2-16:1, 3-16:1, 4-18:1) [mitochondrial membrane] + 1-acylglycerophosphocholine (18:1) [mitochondrial membrane]. MLCL (2-16:1, 3-16:1, 4-18:1):PC (1-18:1, 2-16:1) acyltransferase, mitochondrial membrane (No1), encoded by TAZ1.
- cardiolipin (1-16:1, 2-16:1, 3-16:1, 4-18:1) [mitochondrial membrane] + 1-acylglycerophosphocholine (18:1) [mitochondrial membrane] + 8.23045e-06 prot_Q06510 [cytoplasm] → monolysocardiolipin (2-16:1, 3-16:1, 4-18:1) [mitochondrial membrane] + phosphatidylcholine (1-18:1, 2-16:1) [mitochondrial membrane]. MLCL (2-16:1, 3-16:1, 4-18:1):PC (1-18:1, 2-16:1) acyltransferase, mitochondrial membrane (reversible) (No1), encoded by TAZ1.
- monolysocardiolipin (2-16:1, 3-16:1, 4-18:1) [mitochondrial membrane] + phosphatidylcholine (1-16:0, 2-18:1) [mitochondrial membrane] + 8.23045e-06 prot_Q06510 [cytoplasm] → cardiolipin (1-18:1, 2-16:1, 3-16:1, 4-18:1) [mitochondrial membrane] + 1-acylglycerophosphocholine (16:0) [mitochondrial membrane]. MLCL (2-16:1, 3-16:1, 4-18:1):PC (1-16:0, 2-18:1) acyltransferase, mitochondrial membrane (No1), encoded by TAZ1.
- cardiolipin (1-18:1, 2-16:1, 3-16:1, 4-18:1) [mitochondrial membrane] + 1-acylglycerophosphocholine (16:1) [mitochondrial membrane] + 8.23045e-06 prot_Q06510 [cytoplasm] → monolysocardiolipin (2-16:1, 3-16:1, 4-18:1) [mitochondrial membrane] + phosphatidylcholine (1-16:1, 2-18:1) [mitochondrial membrane]. MLCL (2-16:1, 3-16:1, 4-18:1):PC (1-16:1, 2-18:1) acyltransferase, mitochondrial membrane (reversible) (No1), encoded by TAZ1.
- monolysocardiolipin (2-16:1, 3-16:1, 4-18:1) [mitochondrial membrane] + phosphatidylcholine (1-16:1, 2-18:1) [mitochondrial membrane] + 8.23045e-06 prot_Q06510 [cytoplasm] → cardiolipin (1-18:1, 2-16:1, 3-16:1, 4-18:1) [mitochondrial membrane] + 1-acylglycerophosphocholine (16:1) [mitochondrial membrane]. MLCL (2-16:1, 3-16:1, 4-18:1):PC (1-16:1, 2-18:1) acyltransferase, mitochondrial membrane (No1), encoded by TAZ1.
- cardiolipin (1-18:1, 2-16:1, 3-16:1, 4-18:1) [mitochondrial membrane] + 1-acylglycerophosphocholine (18:0) [mitochondrial membrane] + 8.23045e-06 prot_Q06510 [cytoplasm] → monolysocardiolipin (2-16:1, 3-16:1, 4-18:1) [mitochondrial membrane] + phosphatidylcholine (1-18:0, 2-18:1) [mitochondrial membrane]. MLCL (2-16:1, 3-16:1, 4-18:1):PC (1-18:0, 2-18:1) acyltransferase, mitochondrial membrane (reversible) (No1), encoded by TAZ1.
- monolysocardiolipin (2-16:1, 3-16:1, 4-18:1) [mitochondrial membrane] + phosphatidylcholine (1-18:0, 2-18:1) [mitochondrial membrane] + 8.23045e-06 prot_Q06510 [cytoplasm] → cardiolipin (1-18:1, 2-16:1, 3-16:1, 4-18:1) [mitochondrial membrane] + 1-acylglycerophosphocholine (18:0) [mitochondrial membrane]. MLCL (2-16:1, 3-16:1, 4-18:1):PC (1-18:0, 2-18:1) acyltransferase, mitochondrial membrane (No1), encoded by TAZ1.
- cardiolipin (1-18:1, 2-16:1, 3-16:1, 4-18:1) [mitochondrial membrane] + 1-acylglycerophosphocholine (18:1) [mitochondrial membrane] + 8.23045e-06 prot_Q06510 [cytoplasm] → monolysocardiolipin (2-16:1, 3-16:1, 4-18:1) [mitochondrial membrane] + phosphatidylcholine (1-18:1, 2-18:1) [mitochondrial membrane]. MLCL (2-16:1, 3-16:1, 4-18:1):PC (1-18:1, 2-18:1) acyltransferase, mitochondrial membrane (reversible) (No1), encoded by TAZ1.
- monolysocardiolipin (2-16:1, 3-16:1, 4-18:1) [mitochondrial membrane] + phosphatidylcholine (1-18:1, 2-18:1) [mitochondrial membrane] + 8.23045e-06 prot_Q06510 [cytoplasm] → cardiolipin (1-18:1, 2-16:1, 3-16:1, 4-18:1) [mitochondrial membrane] + 1-acylglycerophosphocholine (18:1) [mitochondrial membrane]. MLCL (2-16:1, 3-16:1, 4-18:1):PC (1-18:1, 2-18:1) acyltransferase, mitochondrial membrane (No1), encoded by TAZ1.
- cardiolipin (1-18:1, 2-16:1, 3-16:1, 4-18:1) [mitochondrial membrane] + 1-acylglycerophosphocholine (16:0) [mitochondrial membrane] + 8.23045e-06 prot_Q06510 [cytoplasm] → monolysocardiolipin (1-18:1, 2-16:1, 4-18:1) [mitochondrial membrane] + phosphatidylcholine (1-16:0, 2-16:1) [mitochondrial membrane]. MLCL (1-18:1, 2-16:1, 4-18:1):PC (1-16:0, 2-16:1) acyltransferase, mitochondrial membrane (reversible) (No1), encoded by TAZ1.
- monolysocardiolipin (1-18:1, 2-16:1, 4-18:1) [mitochondrial membrane] + phosphatidylcholine (1-16:1, 2-16:1) [mitochondrial membrane] + 8.23045e-06 prot_Q06510 [cytoplasm] → cardiolipin (1-18:1, 2-16:1, 3-16:1, 4-18:1) [mitochondrial membrane] + 1-acylglycerophosphocholine (16:1) [mitochondrial membrane]. MLCL (1-18:1, 2-16:1, 4-18:1):PC (1-16:1, 2-16:1) acyltransferase, mitochondrial membrane (No1), encoded by TAZ1.
- cardiolipin (1-18:1, 2-16:1, 3-16:1, 4-18:1) [mitochondrial membrane] + 1-acylglycerophosphocholine (16:1) [mitochondrial membrane] + 8.23045e-06 prot_Q06510 [cytoplasm] → monolysocardiolipin (1-18:1, 2-16:1, 4-18:1) [mitochondrial membrane] + phosphatidylcholine (1-16:1, 2-16:1) [mitochondrial membrane]. MLCL (1-18:1, 2-16:1, 4-18:1):PC (1-16:1, 2-16:1) acyltransferase, mitochondrial membrane (reversible) (No1), encoded by TAZ1.
- monolysocardiolipin (1-18:1, 2-16:1, 4-18:1) [mitochondrial membrane] + phosphatidylcholine (1-18:0, 2-16:1) [mitochondrial membrane] + 8.23045e-06 prot_Q06510 [cytoplasm] → cardiolipin (1-18:1, 2-16:1, 3-16:1, 4-18:1) [mitochondrial membrane] + 1-acylglycerophosphocholine (18:0) [mitochondrial membrane]. MLCL (1-18:1, 2-16:1, 4-18:1):PC (1-18:0, 2-16:1) acyltransferase, mitochondrial membrane (No1), encoded by TAZ1.
- cardiolipin (1-18:1, 2-16:1, 3-16:1, 4-18:1) [mitochondrial membrane] + 1-acylglycerophosphocholine (18:0) [mitochondrial membrane] + 8.23045e-06 prot_Q06510 [cytoplasm] → monolysocardiolipin (1-18:1, 2-16:1, 4-18:1) [mitochondrial membrane] + phosphatidylcholine (1-18:0, 2-16:1) [mitochondrial membrane]. MLCL (1-18:1, 2-16:1, 4-18:1):PC (1-18:0, 2-16:1) acyltransferase, mitochondrial membrane (reversible) (No1), encoded by TAZ1.
- monolysocardiolipin (1-18:1, 2-16:1, 4-18:1) [mitochondrial membrane] + phosphatidylcholine (1-18:1, 2-16:1) [mitochondrial membrane] + 8.23045e-06 prot_Q06510 [cytoplasm] → cardiolipin (1-18:1, 2-16:1, 3-16:1, 4-18:1) [mitochondrial membrane] + 1-acylglycerophosphocholine (18:1) [mitochondrial membrane]. MLCL (1-18:1, 2-16:1, 4-18:1):PC (1-18:1, 2-16:1) acyltransferase, mitochondrial membrane (No1), encoded by TAZ1.
- cardiolipin (1-18:1, 2-16:1, 3-16:1, 4-18:1) [mitochondrial membrane] + 1-acylglycerophosphocholine (18:1) [mitochondrial membrane] + 8.23045e-06 prot_Q06510 [cytoplasm] → monolysocardiolipin (1-18:1, 2-16:1, 4-18:1) [mitochondrial membrane] + phosphatidylcholine (1-18:1, 2-16:1) [mitochondrial membrane]. MLCL (1-18:1, 2-16:1, 4-18:1):PC (1-18:1, 2-16:1) acyltransferase, mitochondrial membrane (reversible) (No1), encoded by TAZ1.
- monolysocardiolipin (1-18:1, 2-16:1, 4-18:1) [mitochondrial membrane] + phosphatidylcholine (1-16:0, 2-18:1) [mitochondrial membrane] + 8.23045e-06 prot_Q06510 [cytoplasm] → 1-acylglycerophosphocholine (16:0) [mitochondrial membrane] + cardiolipin (1-18:1, 2-16:1, 3-18:1, 4-18:1) [mitochondrial membrane]. MLCL (1-18:1, 2-16:1, 4-18:1):PC (1-16:0, 2-18:1) acyltransferase, mitochondrial membrane (No1), encoded by TAZ1.
- cardiolipin (1-16:1, 2-16:1, 3-16:0, 4-16:1) [mitochondrial membrane] + 1-acylglycerophosphocholine (16:0) [mitochondrial membrane] + 8.23045e-06 prot_Q06510 [cytoplasm] → monolysocardiolipin (2-16:1, 3-16:0, 4-16:1) [mitochondrial membrane] + phosphatidylcholine (1-16:0, 2-16:1) [mitochondrial membrane]. MLCL (2-16:1, 3-16:0, 4-16:1):PC (1-16:0, 2-16:1) acyltransferase, mitochondrial membrane (reversible) (No1), encoded by TAZ1.
- monolysocardiolipin (2-16:1, 3-16:0, 4-16:1) [mitochondrial membrane] + phosphatidylcholine (1-16:1, 2-16:1) [mitochondrial membrane] + 8.23045e-06 prot_Q06510 [cytoplasm] → cardiolipin (1-16:1, 2-16:1, 3-16:0, 4-16:1) [mitochondrial membrane] + 1-acylglycerophosphocholine (16:1) [mitochondrial membrane]. MLCL (2-16:1, 3-16:0, 4-16:1):PC (1-16:1, 2-16:1) acyltransferase, mitochondrial membrane (No1), encoded by TAZ1.
- cardiolipin (1-16:1, 2-16:1, 3-16:0, 4-16:1) [mitochondrial membrane] + 1-acylglycerophosphocholine (16:1) [mitochondrial membrane] + 8.23045e-06 prot_Q06510 [cytoplasm] → monolysocardiolipin (2-16:1, 3-16:0, 4-16:1) [mitochondrial membrane] + phosphatidylcholine (1-16:1, 2-16:1) [mitochondrial membrane]. MLCL (2-16:1, 3-16:0, 4-16:1):PC (1-16:1, 2-16:1) acyltransferase, mitochondrial membrane (reversible) (No1), encoded by TAZ1.
- monolysocardiolipin (2-16:1, 3-16:0, 4-16:1) [mitochondrial membrane] + phosphatidylcholine (1-18:0, 2-16:1) [mitochondrial membrane] + 8.23045e-06 prot_Q06510 [cytoplasm] → cardiolipin (1-16:1, 2-16:1, 3-16:0, 4-16:1) [mitochondrial membrane] + 1-acylglycerophosphocholine (18:0) [mitochondrial membrane]. MLCL (2-16:1, 3-16:0, 4-16:1):PC (1-18:0, 2-16:1) acyltransferase, mitochondrial membrane (No1), encoded by TAZ1.
- cardiolipin (1-16:1, 2-16:1, 3-16:0, 4-16:1) [mitochondrial membrane] + 1-acylglycerophosphocholine (18:0) [mitochondrial membrane] + 8.23045e-06 prot_Q06510 [cytoplasm] → monolysocardiolipin (2-16:1, 3-16:0, 4-16:1) [mitochondrial membrane] + phosphatidylcholine (1-18:0, 2-16:1) [mitochondrial membrane]. MLCL (2-16:1, 3-16:0, 4-16:1):PC (1-18:0, 2-16:1) acyltransferase, mitochondrial membrane (reversible) (No1), encoded by TAZ1.
- monolysocardiolipin (2-16:1, 3-16:0, 4-16:1) [mitochondrial membrane] + phosphatidylcholine (1-18:1, 2-16:1) [mitochondrial membrane] + 8.23045e-06 prot_Q06510 [cytoplasm] → cardiolipin (1-16:1, 2-16:1, 3-16:0, 4-16:1) [mitochondrial membrane] + 1-acylglycerophosphocholine (18:1) [mitochondrial membrane]. MLCL (2-16:1, 3-16:0, 4-16:1):PC (1-18:1, 2-16:1) acyltransferase, mitochondrial membrane (No1), encoded by TAZ1.
- cardiolipin (1-16:1, 2-16:1, 3-16:0, 4-16:1) [mitochondrial membrane] + 1-acylglycerophosphocholine (18:1) [mitochondrial membrane] + 8.23045e-06 prot_Q06510 [cytoplasm] → monolysocardiolipin (2-16:1, 3-16:0, 4-16:1) [mitochondrial membrane] + phosphatidylcholine (1-18:1, 2-16:1) [mitochondrial membrane]. MLCL (2-16:1, 3-16:0, 4-16:1):PC (1-18:1, 2-16:1) acyltransferase, mitochondrial membrane (reversible) (No1), encoded by TAZ1.
- monolysocardiolipin (2-16:1, 3-16:0, 4-16:1) [mitochondrial membrane] + phosphatidylcholine (1-16:0, 2-18:1) [mitochondrial membrane] + 8.23045e-06 prot_Q06510 [cytoplasm] → cardiolipin (1-18:1, 2-16:1, 3-16:0, 4-16:1) [mitochondrial membrane] + 1-acylglycerophosphocholine (16:0) [mitochondrial membrane]. MLCL (2-16:1, 3-16:0, 4-16:1):PC (1-16:0, 2-18:1) acyltransferase, mitochondrial membrane (No1), encoded by TAZ1.
- cardiolipin (1-18:1, 2-16:1, 3-16:0, 4-16:1) [mitochondrial membrane] + 1-acylglycerophosphocholine (16:0) [mitochondrial membrane] + 8.23045e-06 prot_Q06510 [cytoplasm] → monolysocardiolipin (2-16:1, 3-16:0, 4-16:1) [mitochondrial membrane] + phosphatidylcholine (1-16:0, 2-18:1) [mitochondrial membrane]. MLCL (2-16:1, 3-16:0, 4-16:1):PC (1-16:0, 2-18:1) acyltransferase, mitochondrial membrane (reversible) (No1), encoded by TAZ1.
- monolysocardiolipin (2-16:1, 3-16:0, 4-16:1) [mitochondrial membrane] + phosphatidylcholine (1-16:1, 2-18:1) [mitochondrial membrane] + 8.23045e-06 prot_Q06510 [cytoplasm] → cardiolipin (1-18:1, 2-16:1, 3-16:0, 4-16:1) [mitochondrial membrane] + 1-acylglycerophosphocholine (16:1) [mitochondrial membrane]. MLCL (2-16:1, 3-16:0, 4-16:1):PC (1-16:1, 2-18:1) acyltransferase, mitochondrial membrane (No1), encoded by TAZ1.
- cardiolipin (1-18:1, 2-16:1, 3-16:0, 4-16:1) [mitochondrial membrane] + 1-acylglycerophosphocholine (16:1) [mitochondrial membrane] + 8.23045e-06 prot_Q06510 [cytoplasm] → monolysocardiolipin (2-16:1, 3-16:0, 4-16:1) [mitochondrial membrane] + phosphatidylcholine (1-16:1, 2-18:1) [mitochondrial membrane]. MLCL (2-16:1, 3-16:0, 4-16:1):PC (1-16:1, 2-18:1) acyltransferase, mitochondrial membrane (reversible) (No1), encoded by TAZ1.
- monolysocardiolipin (2-16:1, 3-16:0, 4-16:1) [mitochondrial membrane] + phosphatidylcholine (1-18:0, 2-18:1) [mitochondrial membrane] + 8.23045e-06 prot_Q06510 [cytoplasm] → cardiolipin (1-18:1, 2-16:1, 3-16:0, 4-16:1) [mitochondrial membrane] + 1-acylglycerophosphocholine (18:0) [mitochondrial membrane]. MLCL (2-16:1, 3-16:0, 4-16:1):PC (1-18:0, 2-18:1) acyltransferase, mitochondrial membrane (No1), encoded by TAZ1.
- cardiolipin (1-18:1, 2-16:1, 3-16:0, 4-16:1) [mitochondrial membrane] + 1-acylglycerophosphocholine (18:0) [mitochondrial membrane] + 8.23045e-06 prot_Q06510 [cytoplasm] → monolysocardiolipin (2-16:1, 3-16:0, 4-16:1) [mitochondrial membrane] + phosphatidylcholine (1-18:0, 2-18:1) [mitochondrial membrane]. MLCL (2-16:1, 3-16:0, 4-16:1):PC (1-18:0, 2-18:1) acyltransferase, mitochondrial membrane (reversible) (No1), encoded by TAZ1.
- monolysocardiolipin (2-16:1, 3-16:0, 4-18:1) [mitochondrial membrane] + phosphatidylcholine (1-18:0, 2-18:1) [mitochondrial membrane] + 8.23045e-06 prot_Q06510 [cytoplasm] → cardiolipin (1-18:1, 2-16:1, 3-16:0, 4-18:1) [mitochondrial membrane] + 1-acylglycerophosphocholine (18:0) [mitochondrial membrane]. MLCL (2-16:1, 3-16:0, 4-18:1):PC (1-18:0, 2-18:1) acyltransferase, mitochondrial membrane (No1), encoded by TAZ1.
- cardiolipin (1-18:1, 2-16:1, 3-16:0, 4-18:1) [mitochondrial membrane] + 1-acylglycerophosphocholine (16:0) [mitochondrial membrane] + 8.23045e-06 prot_Q06510 [cytoplasm] → monolysocardiolipin (2-16:1, 3-16:0, 4-18:1) [mitochondrial membrane] + phosphatidylcholine (1-16:0, 2-18:1) [mitochondrial membrane]. MLCL (2-16:1, 3-16:0, 4-18:1):PC (1-16:0, 2-18:1) acyltransferase, mitochondrial membrane (reversible) (No1), encoded by TAZ1.
- monolysocardiolipin (2-16:1, 3-16:0, 4-18:1) [mitochondrial membrane] + phosphatidylcholine (1-16:0, 2-16:1) [mitochondrial membrane] + 8.23045e-06 prot_Q06510 [cytoplasm] → cardiolipin (1-16:1, 2-16:1, 3-16:0, 4-18:1) [mitochondrial membrane] + 1-acylglycerophosphocholine (16:0) [mitochondrial membrane]. MLCL (2-16:1, 3-16:0, 4-18:1):PC (1-16:0, 2-16:1) acyltransferase, mitochondrial membrane (No1), encoded by TAZ1.
- H2O [mitochondrial membrane] + cardiolipin (1-16:1, 2-16:1, 3-16:0, 4-18:1) [mitochondrial membrane] + 1.72533e-06 prot_P53264 [cytoplasm] → H+ [mitochondrial membrane] + palmitate [mitochondrial membrane] + monolysocardiolipin (1-16:1, 2-16:1, 4-18:1) [mitochondrial membrane]. CL (1-16:1, 2-16:1, 3-16:0, 4-18:1) phospholipase (3-position), mitochondrial membrane (No1), encoded by CLD1.
- monolysocardiolipin (1-16:1, 2-16:1, 4-18:1) [mitochondrial membrane] + phosphatidylcholine (1-16:0, 2-16:1) [mitochondrial membrane] + 8.23045e-06 prot_Q06510 [cytoplasm] → cardiolipin (1-16:1, 2-16:1, 3-16:1, 4-18:1) [mitochondrial membrane] + 1-acylglycerophosphocholine (16:0) [mitochondrial membrane]. MLCL (1-16:1, 2-16:1, 4-18:1):PC (1-16:0, 2-16:1) acyltransferase, mitochondrial membrane (No1), encoded by TAZ1.
- cardiolipin (1-16:1, 2-16:1, 3-16:1, 4-18:1) [mitochondrial membrane] + 1-acylglycerophosphocholine (16:0) [mitochondrial membrane] + 8.23045e-06 prot_Q06510 [cytoplasm] → monolysocardiolipin (1-16:1, 2-16:1, 4-18:1) [mitochondrial membrane] + phosphatidylcholine (1-16:0, 2-16:1) [mitochondrial membrane]. MLCL (1-16:1, 2-16:1, 4-18:1):PC (1-16:0, 2-16:1) acyltransferase, mitochondrial membrane (reversible) (No1), encoded by TAZ1.
- monolysocardiolipin (1-16:1, 2-16:1, 4-18:1) [mitochondrial membrane] + phosphatidylcholine (1-16:1, 2-16:1) [mitochondrial membrane] + 8.23045e-06 prot_Q06510 [cytoplasm] → cardiolipin (1-16:1, 2-16:1, 3-16:1, 4-18:1) [mitochondrial membrane] + 1-acylglycerophosphocholine (16:1) [mitochondrial membrane]. MLCL (1-16:1, 2-16:1, 4-18:1):PC (1-16:1, 2-16:1) acyltransferase, mitochondrial membrane (No1), encoded by TAZ1.
- cardiolipin (1-16:1, 2-16:1, 3-16:1, 4-18:1) [mitochondrial membrane] + 1-acylglycerophosphocholine (16:1) [mitochondrial membrane] + 8.23045e-06 prot_Q06510 [cytoplasm] → monolysocardiolipin (1-16:1, 2-16:1, 4-18:1) [mitochondrial membrane] + phosphatidylcholine (1-16:1, 2-16:1) [mitochondrial membrane]. MLCL (1-16:1, 2-16:1, 4-18:1):PC (1-16:1, 2-16:1) acyltransferase, mitochondrial membrane (reversible) (No1), encoded by TAZ1.
- monolysocardiolipin (1-16:1, 2-16:1, 4-18:1) [mitochondrial membrane] + phosphatidylcholine (1-18:0, 2-16:1) [mitochondrial membrane] + 8.23045e-06 prot_Q06510 [cytoplasm] → cardiolipin (1-16:1, 2-16:1, 3-16:1, 4-18:1) [mitochondrial membrane] + 1-acylglycerophosphocholine (18:0) [mitochondrial membrane]. MLCL (1-16:1, 2-16:1, 4-18:1):PC (1-18:0, 2-16:1) acyltransferase, mitochondrial membrane (No1), encoded by TAZ1.
- cardiolipin (1-16:1, 2-16:1, 3-16:1, 4-18:1) [mitochondrial membrane] + 1-acylglycerophosphocholine (18:0) [mitochondrial membrane] + 8.23045e-06 prot_Q06510 [cytoplasm] → monolysocardiolipin (1-16:1, 2-16:1, 4-18:1) [mitochondrial membrane] + phosphatidylcholine (1-18:0, 2-16:1) [mitochondrial membrane]. MLCL (1-16:1, 2-16:1, 4-18:1):PC (1-18:0, 2-16:1) acyltransferase, mitochondrial membrane (reversible) (No1), encoded by TAZ1.
- monolysocardiolipin (1-16:1, 2-16:1, 4-18:1) [mitochondrial membrane] + phosphatidylcholine (1-18:1, 2-16:1) [mitochondrial membrane] + 8.23045e-06 prot_Q06510 [cytoplasm] → cardiolipin (1-16:1, 2-16:1, 3-16:1, 4-18:1) [mitochondrial membrane] + 1-acylglycerophosphocholine (18:1) [mitochondrial membrane]. MLCL (1-16:1, 2-16:1, 4-18:1):PC (1-18:1, 2-16:1) acyltransferase, mitochondrial membrane (No1), encoded by TAZ1.